Transport, extracellular in Carnobacterium maltaromaticum (part 1 of 2)
Subsystem of Carnobacterium_maltaromaticum_S44_bc39_testmultiplegenomes (TheMEMOLab/SalmonMicrobialGenomeAtlas_SMGA), a genome-scale metabolic model of Carnobacterium maltaromaticum. It holds 99 reactions and 252 genes.

1. 1,2 diacylglycerol transport (extracellular to cytoplasm, n-C18:0)
   1,2-Diacyl-sn-glycerol (dioctadecanoyl, n-C18:0) [extracellular space] -> 1,2-Diacyl-sn-glycerol (dioctadecanoyl, n-C18:0) [cytosol]

2. Acetaldehyde Reversible Transport
   Acetaldehyde [extracellular space] <-> Acetaldehyde [cytosol]

3. N-Acetyl-D-glucosamine transport via PEP:Pyr PTS
   N-acetyl-D-glucosamine [extracellular space] + Phosphoenolpyruvate [cytosol] -> N-acetyl-D-glucosamine 6-phosphate(2-) [cytosol] + Pyruvate [cytosol]
   Genes: Carnobacterium_maltaromaticum_S44_bc39__testmultiplegenomes.RAST.CDS.2714 or Carnobacterium_maltaromaticum_S44_bc39__testmultiplegenomes.RAST.CDS.2715

4. acetate transporter
   Acetate [extracellular space] <-> Acetate [cytosol]

5. Transport of S-adenosyl-L-homocysteine, secretion
   S-Adenosyl-L-homocysteine [cytosol] -> S-Adenosyl-L-homocysteine [extracellular space]

6. Allatoin transport in via proton symport
   Allantoin [extracellular space] + H+ [extracellular space] <-> Allantoin [cytosol] + H+ [cytosol]
   Genes: Carnobacterium_maltaromaticum_S44_bc39__testmultiplegenomes.RAST.CDS.241 or Carnobacterium_maltaromaticum_S44_bc39__testmultiplegenomes.RAST.CDS.240

7. D-arabinose reversible transport
   D-Arabinose [extracellular space] <-> D-Arabinose [cytosol]

8. arbutin transport via PEP:Pyr PTS
   Arbutin [extracellular space] + Phosphoenolpyruvate [cytosol] -> Arbutin 6-phosphate [cytosol] + Pyruvate [cytosol]
   Genes: Carnobacterium_maltaromaticum_S44_bc39__testmultiplegenomes.RAST.CDS.2715 or Carnobacterium_maltaromaticum_S44_bc39__testmultiplegenomes.RAST.CDS.2714

9. arsenobetaine transport in via ABC system
   Arsenobetaine [extracellular space] + ATP [cytosol] + H2O [cytosol] -> ADP [cytosol] + Arsenobetaine [cytosol] + H+ [cytosol] + phosphate [cytosol]
   Genes: (Carnobacterium_maltaromaticum_S44_bc39__testmultiplegenomes.RAST.CDS.1675 or Carnobacterium_maltaromaticum_S44_bc39__testmultiplegenomes.RAST.CDS.1220) and (Carnobacterium_maltaromaticum_S44_bc39__testmultiplegenomes.RAST.CDS.1674 or Carnobacterium_maltaromaticum_S44_bc39__testmultiplegenomes.RAST.CDS.1220) and (Carnobacterium_maltaromaticum_S44_bc39__testmultiplegenomes.RAST.CDS.1222 or Carnobacterium_maltaromaticum_S44_bc39__testmultiplegenomes.RAST.CDS.1676 or Carnobacterium_maltaromaticum_S44_bc39__testmultiplegenomes.RAST.CDS.1221)

10. Biotin transport via ABC system
   ATP [cytosol] + Biotin [extracellular space] + H2O [cytosol] -> ADP [cytosol] + Biotin [cytosol] + H+ [cytosol] + phosphate [cytosol]
   Genes: Carnobacterium_maltaromaticum_S44_bc39__testmultiplegenomes.RAST.CDS.3791

11. Calcium transport via proton antiport, irreversible
   calcium(2+) [extracellular space] + H+ [cytosol] -> calcium(2+) [cytosol] + H+ [extracellular space]

12. cadmium transport out via ABC system, EC 3.6.3.3, 3.6.3.46
   ATP [cytosol] + Cadmium [cytosol] + H2O [cytosol] -> ADP [cytosol] + Cadmium [extracellular space] + H+ [cytosol] + phosphate [cytosol]
   Genes: Carnobacterium_maltaromaticum_S44_bc39__testmultiplegenomes.RAST.CDS.1684 or Carnobacterium_maltaromaticum_S44_bc39__testmultiplegenomes.RAST.CDS.2812 or Carnobacterium_maltaromaticum_S44_bc39__testmultiplegenomes.RAST.CDS.3693 or Carnobacterium_maltaromaticum_S44_bc39__testmultiplegenomes.RAST.CDS.4151 or Carnobacterium_maltaromaticum_S44_bc39__testmultiplegenomes.RAST.CDS.847 or Carnobacterium_maltaromaticum_S44_bc39__testmultiplegenomes.RAST.CDS.4150 or Carnobacterium_maltaromaticum_S44_bc39__testmultiplegenomes.RAST.CDS.828 or Carnobacterium_maltaromaticum_S44_bc39__testmultiplegenomes.RAST.CDS.827 or Carnobacterium_maltaromaticum_S44_bc39__testmultiplegenomes.RAST.CDS.2811 or Carnobacterium_maltaromaticum_S44_bc39__testmultiplegenomes.RAST.CDS.1685 or Carnobacterium_maltaromaticum_S44_bc39__testmultiplegenomes.RAST.CDS.1683

13. cellobiose transport via PEPPyr PTS
   cellobiose [extracellular space] + Phosphoenolpyruvate [cytosol] -> 6-Phospho-beta-D-glucosyl-(1,4)-D-glucose [cytosol] + Pyruvate [cytosol]
   Genes: (Carnobacterium_maltaromaticum_S44_bc39__testmultiplegenomes.RAST.CDS.2913 or Carnobacterium_maltaromaticum_S44_bc39__testmultiplegenomes.RAST.CDS.2912 or Carnobacterium_maltaromaticum_S44_bc39__testmultiplegenomes.RAST.CDS.3745 or Carnobacterium_maltaromaticum_S44_bc39__testmultiplegenomes.RAST.CDS.237 or Carnobacterium_maltaromaticum_S44_bc39__testmultiplegenomes.RAST.CDS.3283 or Carnobacterium_maltaromaticum_S44_bc39__testmultiplegenomes.RAST.CDS.3592 or Carnobacterium_maltaromaticum_S44_bc39__testmultiplegenomes.RAST.CDS.2914 or Carnobacterium_maltaromaticum_S44_bc39__testmultiplegenomes.RAST.CDS.3820) or Carnobacterium_maltaromaticum_S44_bc39__testmultiplegenomes.RAST.CDS.3593 or (Carnobacterium_maltaromaticum_S44_bc39__testmultiplegenomes.RAST.CDS.3453 or Carnobacterium_maltaromaticum_S44_bc39__testmultiplegenomes.RAST.CDS.3744 or Carnobacterium_maltaromaticum_S44_bc39__testmultiplegenomes.RAST.CDS.3282 or Carnobacterium_maltaromaticum_S44_bc39__testmultiplegenomes.RAST.CDS.170 or Carnobacterium_maltaromaticum_S44_bc39__testmultiplegenomes.RAST.CDS.235 or Carnobacterium_maltaromaticum_S44_bc39__testmultiplegenomes.RAST.CDS.2916 or Carnobacterium_maltaromaticum_S44_bc39__testmultiplegenomes.RAST.CDS.3920 or Carnobacterium_maltaromaticum_S44_bc39__testmultiplegenomes.RAST.CDS.171 or Carnobacterium_maltaromaticum_S44_bc39__testmultiplegenomes.RAST.CDS.3437 or Carnobacterium_maltaromaticum_S44_bc39__testmultiplegenomes.RAST.CDS.1211 or Carnobacterium_maltaromaticum_S44_bc39__testmultiplegenomes.RAST.CDS.3735 or Carnobacterium_maltaromaticum_S44_bc39__testmultiplegenomes.RAST.CDS.2915 or Carnobacterium_maltaromaticum_S44_bc39__testmultiplegenomes.RAST.CDS.885 or Carnobacterium_maltaromaticum_S44_bc39__testmultiplegenomes.RAST.CDS.3819 or Carnobacterium_maltaromaticum_S44_bc39__testmultiplegenomes.RAST.CDS.1212 or Carnobacterium_maltaromaticum_S44_bc39__testmultiplegenomes.RAST.CDS.3919 or Carnobacterium_maltaromaticum_S44_bc39__testmultiplegenomes.RAST.CDS.1556 or Carnobacterium_maltaromaticum_S44_bc39__testmultiplegenomes.RAST.CDS.3438 or Carnobacterium_maltaromaticum_S44_bc39__testmultiplegenomes.RAST.CDS.3591 or Carnobacterium_maltaromaticum_S44_bc39__testmultiplegenomes.RAST.CDS.3478 or Carnobacterium_maltaromaticum_S44_bc39__testmultiplegenomes.RAST.CDS.3921 or Carnobacterium_maltaromaticum_S44_bc39__testmultiplegenomes.RAST.CDS.3452 or Carnobacterium_maltaromaticum_S44_bc39__testmultiplegenomes.RAST.CDS.886 or Carnobacterium_maltaromaticum_S44_bc39__testmultiplegenomes.RAST.CDS.792) or (Carnobacterium_maltaromaticum_S44_bc39__testmultiplegenomes.RAST.CDS.796 or Carnobacterium_maltaromaticum_S44_bc39__testmultiplegenomes.RAST.CDS.2911 or Carnobacterium_maltaromaticum_S44_bc39__testmultiplegenomes.RAST.CDS.3195)

14. choline transport via ABC system
   ATP [cytosol] + Choline [extracellular space] + H2O [cytosol] -> ADP [cytosol] + Choline [cytosol] + H+ [cytosol] + phosphate [cytosol]
   Genes: Carnobacterium_maltaromaticum_S44_bc39__testmultiplegenomes.RAST.CDS.3205 or Carnobacterium_maltaromaticum_S44_bc39__testmultiplegenomes.RAST.CDS.1707 or Carnobacterium_maltaromaticum_S44_bc39__testmultiplegenomes.RAST.CDS.1708 or Carnobacterium_maltaromaticum_S44_bc39__testmultiplegenomes.RAST.CDS.1710

15. Choline ABC transport
   ATP [cytosol] + Choline sulfate [extracellular space] + H2O [cytosol] -> ADP [cytosol] + Choline sulfate [cytosol] + H+ [cytosol] + phosphate [cytosol]
   Genes: Carnobacterium_maltaromaticum_S44_bc39__testmultiplegenomes.RAST.CDS.1707

16. citrate transport in via proton symport
   Citrate [extracellular space] + H+ [extracellular space] -> Citrate [cytosol] + H+ [cytosol]
   Genes: Carnobacterium_maltaromaticum_S44_bc39__testmultiplegenomes.RAST.CDS.38 or Carnobacterium_maltaromaticum_S44_bc39__testmultiplegenomes.RAST.CDS.37 or Carnobacterium_maltaromaticum_S44_bc39__testmultiplegenomes.RAST.CDS.39

17. Chloride/proton antiport
   2 Chloride [extracellular space] + H+ [cytosol] <-> 2 Chloride [cytosol] + H+ [extracellular space]

18. CO2 Transporter via Diffusion
   CO2 [extracellular space] <-> CO2 [cytosol]

19. cobalt transport in/out via permease (no H+)
   Co2+ [cytosol] <-> Co2+ [extracellular space]
   Genes: Carnobacterium_maltaromaticum_S44_bc39__testmultiplegenomes.RAST.CDS.2497 or Carnobacterium_maltaromaticum_S44_bc39__testmultiplegenomes.RAST.CDS.3936 or Carnobacterium_maltaromaticum_S44_bc39__testmultiplegenomes.RAST.CDS.134 or Carnobacterium_maltaromaticum_S44_bc39__testmultiplegenomes.RAST.CDS.2498

20. Crotono-betaine ABC transport
   ATP [cytosol] + crotonobetaine [extracellular space] + H2O [cytosol] -> ADP [cytosol] + crotonobetaine [cytosol] + H+ [cytosol] + phosphate [cytosol]
   Genes: (Carnobacterium_maltaromaticum_S44_bc39__testmultiplegenomes.RAST.CDS.1220 or Carnobacterium_maltaromaticum_S44_bc39__testmultiplegenomes.RAST.CDS.1675) and (Carnobacterium_maltaromaticum_S44_bc39__testmultiplegenomes.RAST.CDS.1674 or Carnobacterium_maltaromaticum_S44_bc39__testmultiplegenomes.RAST.CDS.1220) and (Carnobacterium_maltaromaticum_S44_bc39__testmultiplegenomes.RAST.CDS.1222 or Carnobacterium_maltaromaticum_S44_bc39__testmultiplegenomes.RAST.CDS.1676 or Carnobacterium_maltaromaticum_S44_bc39__testmultiplegenomes.RAST.CDS.1221)

21. L-cysteine reversible transport via proton symport
   L-cysteine [extracellular space] + H+ [extracellular space] <-> L-cysteine [cytosol] + H+ [cytosol]

22. Fatty acid (dodecanoate) transport via facilitated irreversible diffusion
   laurate [extracellular space] <-> laurate [cytosol]

23. D-Lactate Transport via Proton Symport
   H+ [extracellular space] + D-lactate [extracellular space] <-> H+ [cytosol] + D-lactate [cytosol]

24. Ethanolamine transport in via proton symport
   Ethanolamine [extracellular space] + H+ [extracellular space] -> Ethanolamine [cytosol] + H+ [cytosol]
   Genes: Carnobacterium_maltaromaticum_S44_bc39__testmultiplegenomes.RAST.CDS.562

25. ethanol reversible transport via proton symport
   Ethanol [extracellular space] + H+ [extracellular space] <-> Ethanol [cytosol] + H+ [cytosol]

26. Transport of Iron (Fe2+)
   Fe2+ [extracellular space] -> Fe2+ [cytosol]
   Genes: Carnobacterium_maltaromaticum_S44_bc39__testmultiplegenomes.RAST.CDS.2357

27. iron (III) transport via ABC system, EC 3.6.3.30
   ATP [cytosol] + Fe3+ [extracellular space] + H2O [cytosol] -> ADP [cytosol] + Fe3+ [cytosol] + H+ [cytosol] + phosphate [cytosol]

28. Ferrichrome transport via ABC module
   ATP [cytosol] + Ferrichrome [extracellular space] + H2O [cytosol] -> ADP [cytosol] + Ferrichrome [cytosol] + H+ [cytosol] + phosphate [cytosol]
   Genes: (Carnobacterium_maltaromaticum_S44_bc39__testmultiplegenomes.RAST.CDS.3565 or Carnobacterium_maltaromaticum_S44_bc39__testmultiplegenomes.RAST.CDS.1983 or Carnobacterium_maltaromaticum_S44_bc39__testmultiplegenomes.RAST.CDS.3564 or Carnobacterium_maltaromaticum_S44_bc39__testmultiplegenomes.RAST.CDS.1982) or (Carnobacterium_maltaromaticum_S44_bc39__testmultiplegenomes.RAST.CDS.1490 and Carnobacterium_maltaromaticum_S44_bc39__testmultiplegenomes.RAST.CDS.1492)

29. Folate Transport via Proton Symport
   Folate [extracellular space] + H+ [extracellular space] <-> Folate [cytosol] + H+ [cytosol]

30. D-fructose transport via PEP:Pyr PTS
   D-Fructose [extracellular space] + Phosphoenolpyruvate [cytosol] -> D-Fructose 1-phosphate [cytosol] + Pyruvate [cytosol]
   Genes: (Carnobacterium_maltaromaticum_S44_bc39__testmultiplegenomes.RAST.CDS.2322 or Carnobacterium_maltaromaticum_S44_bc39__testmultiplegenomes.RAST.CDS.2321) or (Carnobacterium_maltaromaticum_S44_bc39__testmultiplegenomes.RAST.CDS.2714 or Carnobacterium_maltaromaticum_S44_bc39__testmultiplegenomes.RAST.CDS.2715) or (Carnobacterium_maltaromaticum_S44_bc39__testmultiplegenomes.RAST.CDS.2322 or Carnobacterium_maltaromaticum_S44_bc39__testmultiplegenomes.RAST.CDS.2321) or (Carnobacterium_maltaromaticum_S44_bc39__testmultiplegenomes.RAST.CDS.2322 or Carnobacterium_maltaromaticum_S44_bc39__testmultiplegenomes.RAST.CDS.2321)

31. Fructose transport via PEP:Pyr PTS (f6p generating)
   D-Fructose [extracellular space] + Phosphoenolpyruvate [cytosol] -> D-Fructose 6-phosphate [cytosol] + Pyruvate [cytosol]
   Genes: Carnobacterium_maltaromaticum_S44_bc39__testmultiplegenomes.RAST.CDS.4329

32. Galactitol transport via PEP:Pyr PTS
   galactitol [extracellular space] + Phosphoenolpyruvate [cytosol] -> Galactitol 1-phosphate [cytosol] + Pyruvate [cytosol]
   Genes: (Carnobacterium_maltaromaticum_S44_bc39__testmultiplegenomes.RAST.CDS.150 and (Carnobacterium_maltaromaticum_S44_bc39__testmultiplegenomes.RAST.CDS.2715 or Carnobacterium_maltaromaticum_S44_bc39__testmultiplegenomes.RAST.CDS.2714)) or Carnobacterium_maltaromaticum_S44_bc39__testmultiplegenomes.RAST.CDS.151 or Carnobacterium_maltaromaticum_S44_bc39__testmultiplegenomes.RAST.CDS.152

33. D-glucosamine transport via PEP:Pyr PTS
   D-Glucosamine [extracellular space] + Phosphoenolpyruvate [cytosol] -> D-Glucosamine 6-phosphate [cytosol] + Pyruvate [cytosol]
   Genes: Carnobacterium_maltaromaticum_S44_bc39__testmultiplegenomes.RAST.CDS.2714 or Carnobacterium_maltaromaticum_S44_bc39__testmultiplegenomes.RAST.CDS.2715

34. gbbtn[c] ABC transport
   ATP [cytosol] + gamma-butyrobetaine [extracellular space] + H2O [cytosol] -> ADP [cytosol] + gamma-butyrobetaine [cytosol] + H+ [cytosol] + phosphate [cytosol]
   Genes: (Carnobacterium_maltaromaticum_S44_bc39__testmultiplegenomes.RAST.CDS.1221 or Carnobacterium_maltaromaticum_S44_bc39__testmultiplegenomes.RAST.CDS.1222 or Carnobacterium_maltaromaticum_S44_bc39__testmultiplegenomes.RAST.CDS.1676) and (Carnobacterium_maltaromaticum_S44_bc39__testmultiplegenomes.RAST.CDS.1674 or Carnobacterium_maltaromaticum_S44_bc39__testmultiplegenomes.RAST.CDS.1220) and (Carnobacterium_maltaromaticum_S44_bc39__testmultiplegenomes.RAST.CDS.1675 or Carnobacterium_maltaromaticum_S44_bc39__testmultiplegenomes.RAST.CDS.1220)

35. D-gluconate transport via proton symport, reversible
   D-gluconate [extracellular space] + H+ [extracellular space] <-> D-gluconate [cytosol] + H+ [cytosol]
   Genes: Carnobacterium_maltaromaticum_S44_bc39__testmultiplegenomes.RAST.CDS.709 or Carnobacterium_maltaromaticum_S44_bc39__testmultiplegenomes.RAST.CDS.708

36. D-glucose transport via PEP:Pyr PTS
   D-glucose [extracellular space] + Phosphoenolpyruvate [cytosol] -> D-Glucose 6-phosphate [cytosol] + Pyruvate [cytosol]
   Genes: (Carnobacterium_maltaromaticum_S44_bc39__testmultiplegenomes.RAST.CDS.2715 or Carnobacterium_maltaromaticum_S44_bc39__testmultiplegenomes.RAST.CDS.2714) or (Carnobacterium_maltaromaticum_S44_bc39__testmultiplegenomes.RAST.CDS.464 or Carnobacterium_maltaromaticum_S44_bc39__testmultiplegenomes.RAST.CDS.462 or Carnobacterium_maltaromaticum_S44_bc39__testmultiplegenomes.RAST.CDS.463) or (Carnobacterium_maltaromaticum_S44_bc39__testmultiplegenomes.RAST.CDS.290 or Carnobacterium_maltaromaticum_S44_bc39__testmultiplegenomes.RAST.CDS.93 or Carnobacterium_maltaromaticum_S44_bc39__testmultiplegenomes.RAST.CDS.3585 or Carnobacterium_maltaromaticum_S44_bc39__testmultiplegenomes.RAST.CDS.895) or Carnobacterium_maltaromaticum_S44_bc39__testmultiplegenomes.RAST.CDS.2716 or (Carnobacterium_maltaromaticum_S44_bc39__testmultiplegenomes.RAST.CDS.464 or Carnobacterium_maltaromaticum_S44_bc39__testmultiplegenomes.RAST.CDS.462 or Carnobacterium_maltaromaticum_S44_bc39__testmultiplegenomes.RAST.CDS.463)

37. D-glucose transport in via proton symport
   D-glucose [extracellular space] + H+ [extracellular space] -> D-glucose [cytosol] + H+ [cytosol]
   Genes: Carnobacterium_maltaromaticum_S44_bc39__testmultiplegenomes.RAST.CDS.993

38. L-glutamine transport via ABC system, EC 3.6.3.21
   ATP [cytosol] + L-glutamine [extracellular space] + H2O [cytosol] -> ADP [cytosol] + L-glutamine [cytosol] + H+ [cytosol] + phosphate [cytosol]
   Genes: (Carnobacterium_maltaromaticum_S44_bc39__testmultiplegenomes.RAST.CDS.1227 or Carnobacterium_maltaromaticum_S44_bc39__testmultiplegenomes.RAST.CDS.694 or Carnobacterium_maltaromaticum_S44_bc39__testmultiplegenomes.RAST.CDS.1226) or Carnobacterium_maltaromaticum_S44_bc39__testmultiplegenomes.RAST.CDS.694

39. 4-aminobutyrate/glutamate antiport
   4-Aminobutanoate [cytosol] + L-glutamate [extracellular space] <-> 4-Aminobutanoate [extracellular space] + L-glutamate [cytosol]
   Genes: Carnobacterium_maltaromaticum_S44_bc39__testmultiplegenomes.RAST.CDS.4237 or Carnobacterium_maltaromaticum_S44_bc39__testmultiplegenomes.RAST.CDS.439 or Carnobacterium_maltaromaticum_S44_bc39__testmultiplegenomes.RAST.CDS.440

40. Glycine betaine transport via ABC system
   ATP [cytosol] + glycine betaine [extracellular space] + H2O [cytosol] -> ADP [cytosol] + glycine betaine [cytosol] + H+ [cytosol] + phosphate [cytosol]
   Genes: (Carnobacterium_maltaromaticum_S44_bc39__testmultiplegenomes.RAST.CDS.1221 or Carnobacterium_maltaromaticum_S44_bc39__testmultiplegenomes.RAST.CDS.1676 or Carnobacterium_maltaromaticum_S44_bc39__testmultiplegenomes.RAST.CDS.1222) or ((Carnobacterium_maltaromaticum_S44_bc39__testmultiplegenomes.RAST.CDS.1220 or Carnobacterium_maltaromaticum_S44_bc39__testmultiplegenomes.RAST.CDS.1674) and (Carnobacterium_maltaromaticum_S44_bc39__testmultiplegenomes.RAST.CDS.1220 or Carnobacterium_maltaromaticum_S44_bc39__testmultiplegenomes.RAST.CDS.1675) and (Carnobacterium_maltaromaticum_S44_bc39__testmultiplegenomes.RAST.CDS.1222 or Carnobacterium_maltaromaticum_S44_bc39__testmultiplegenomes.RAST.CDS.1676 or Carnobacterium_maltaromaticum_S44_bc39__testmultiplegenomes.RAST.CDS.1221))

41. sn-Glycerol 3-phosphate transport via ABC system, EC 3.6.3.20
   ATP [cytosol] + Glycerol 3-phosphate [extracellular space] + H2O [cytosol] -> ADP [cytosol] + Glycerol 3-phosphate [cytosol] + H+ [cytosol] + phosphate [cytosol]
   Genes: (Carnobacterium_maltaromaticum_S44_bc39__testmultiplegenomes.RAST.CDS.3604 or Carnobacterium_maltaromaticum_S44_bc39__testmultiplegenomes.RAST.CDS.3605) or Carnobacterium_maltaromaticum_S44_bc39__testmultiplegenomes.RAST.CDS.3601 or Carnobacterium_maltaromaticum_S44_bc39__testmultiplegenomes.RAST.CDS.3602 or Carnobacterium_maltaromaticum_S44_bc39__testmultiplegenomes.RAST.CDS.3603

42. Gly-Cys ABC transporter
   ATP [cytosol] + Gly-Cys [extracellular space] + H2O [cytosol] -> ADP [cytosol] + Gly-Cys [cytosol] + H+ [cytosol] + phosphate [cytosol]
   Genes: Carnobacterium_maltaromaticum_S44_bc39__testmultiplegenomes.RAST.CDS.2682 or Carnobacterium_maltaromaticum_S44_bc39__testmultiplegenomes.RAST.CDS.2681

43. Glycerol Transport via Channel
   Glycerol [cytosol] <-> Glycerol [extracellular space]
   Genes: Carnobacterium_maltaromaticum_S44_bc39__testmultiplegenomes.RAST.CDS.1267 or Carnobacterium_maltaromaticum_S44_bc39__testmultiplegenomes.RAST.CDS.82

44. H2O Transport via Diffusion
   H2O [extracellular space] <-> H2O [cytosol]
   Genes: Carnobacterium_maltaromaticum_S44_bc39__testmultiplegenomes.RAST.CDS.474

45. Heme transport via ABC system, EC 3.6.3.41
   ATP [cytosol] + H2O [cytosol] + Protoheme [extracellular space] -> ADP [cytosol] + H+ [cytosol] + Protoheme [cytosol] + phosphate [cytosol]

46. Mercury (Hg+2) ABC transporter
   ATP [cytosol] + H2O [cytosol] + Hg2+ [cytosol] -> ADP [cytosol] + H+ [cytosol] + Hg2+ [extracellular space] + phosphate [cytosol]
   Genes: Carnobacterium_maltaromaticum_S44_bc39__testmultiplegenomes.RAST.CDS.828 or Carnobacterium_maltaromaticum_S44_bc39__testmultiplegenomes.RAST.CDS.2811 or Carnobacterium_maltaromaticum_S44_bc39__testmultiplegenomes.RAST.CDS.1685 or Carnobacterium_maltaromaticum_S44_bc39__testmultiplegenomes.RAST.CDS.1683 or Carnobacterium_maltaromaticum_S44_bc39__testmultiplegenomes.RAST.CDS.827 or Carnobacterium_maltaromaticum_S44_bc39__testmultiplegenomes.RAST.CDS.3693 or Carnobacterium_maltaromaticum_S44_bc39__testmultiplegenomes.RAST.CDS.1684 or Carnobacterium_maltaromaticum_S44_bc39__testmultiplegenomes.RAST.CDS.2812 or Carnobacterium_maltaromaticum_S44_bc39__testmultiplegenomes.RAST.CDS.4150 or Carnobacterium_maltaromaticum_S44_bc39__testmultiplegenomes.RAST.CDS.847 or Carnobacterium_maltaromaticum_S44_bc39__testmultiplegenomes.RAST.CDS.4151

47. L-histidine reversible transport via proton symport
   H+ [extracellular space] + L-histidine [extracellular space] <-> H+ [cytosol] + L-histidine [cytosol]

48. Hypoxanthine Transport
   Hypoxanthine [extracellular space] <-> Hypoxanthine [cytosol]
   Genes: Carnobacterium_maltaromaticum_S44_bc39__testmultiplegenomes.RAST.CDS.1310 or (Carnobacterium_maltaromaticum_S44_bc39__testmultiplegenomes.RAST.CDS.3223 or Carnobacterium_maltaromaticum_S44_bc39__testmultiplegenomes.RAST.CDS.3224)

49. L-isoleucine transport via ABC system
   ATP [cytosol] + H2O [cytosol] + L-isoleucine [extracellular space] -> ADP [cytosol] + H+ [cytosol] + L-isoleucine [cytosol] + phosphate [cytosol]
   Genes: (Carnobacterium_maltaromaticum_S44_bc39__testmultiplegenomes.RAST.CDS.1010 or Carnobacterium_maltaromaticum_S44_bc39__testmultiplegenomes.RAST.CDS.1011) or Carnobacterium_maltaromaticum_S44_bc39__testmultiplegenomes.RAST.CDS.1012 or (Carnobacterium_maltaromaticum_S44_bc39__testmultiplegenomes.RAST.CDS.1006 or Carnobacterium_maltaromaticum_S44_bc39__testmultiplegenomes.RAST.CDS.1007) or (Carnobacterium_maltaromaticum_S44_bc39__testmultiplegenomes.RAST.CDS.1008 or Carnobacterium_maltaromaticum_S44_bc39__testmultiplegenomes.RAST.CDS.1009) or Carnobacterium_maltaromaticum_S44_bc39__testmultiplegenomes.RAST.CDS.1013

50. Potassium ABC transporter, EC 3.6.3.10, 3.6.3.12
   ATP [cytosol] + H2O [cytosol] + potassium [extracellular space] -> ADP [cytosol] + H+ [cytosol] + potassium [cytosol] + phosphate [cytosol]
   Genes: Carnobacterium_maltaromaticum_S44_bc39__testmultiplegenomes.RAST.CDS.813 or Carnobacterium_maltaromaticum_S44_bc39__testmultiplegenomes.RAST.CDS.814 or Carnobacterium_maltaromaticum_S44_bc39__testmultiplegenomes.RAST.CDS.811

51. potassium transport via uniport reversible (facilitated diffusion)
   potassium [extracellular space] <-> potassium [cytosol]

52. potassium irreversible transport  via proton symport
   H+ [extracellular space] + potassium [extracellular space] -> H+ [cytosol] + potassium [cytosol]
   Genes: Carnobacterium_maltaromaticum_S44_bc39__testmultiplegenomes.RAST.CDS.3460

53. L-leucine transport via ABC system
   ATP [cytosol] + H2O [cytosol] + L-leucine [extracellular space] -> ADP [cytosol] + H+ [cytosol] + L-leucine [cytosol] + phosphate [cytosol]
   Genes: (Carnobacterium_maltaromaticum_S44_bc39__testmultiplegenomes.RAST.CDS.1011 or Carnobacterium_maltaromaticum_S44_bc39__testmultiplegenomes.RAST.CDS.1010) or Carnobacterium_maltaromaticum_S44_bc39__testmultiplegenomes.RAST.CDS.1012 or (Carnobacterium_maltaromaticum_S44_bc39__testmultiplegenomes.RAST.CDS.1007 or Carnobacterium_maltaromaticum_S44_bc39__testmultiplegenomes.RAST.CDS.1006) or (Carnobacterium_maltaromaticum_S44_bc39__testmultiplegenomes.RAST.CDS.1008 or Carnobacterium_maltaromaticum_S44_bc39__testmultiplegenomes.RAST.CDS.1009) or Carnobacterium_maltaromaticum_S44_bc39__testmultiplegenomes.RAST.CDS.1013

54. maltose transport via ABC system, EC 3.6.3.19
   ATP [cytosol] + H2O [cytosol] + Maltose [extracellular space] -> ADP [cytosol] + H+ [cytosol] + Maltose [cytosol] + phosphate [cytosol]
   Genes: Carnobacterium_maltaromaticum_S44_bc39__testmultiplegenomes.RAST.CDS.2839 or (Carnobacterium_maltaromaticum_S44_bc39__testmultiplegenomes.RAST.CDS.2676 or Carnobacterium_maltaromaticum_S44_bc39__testmultiplegenomes.RAST.CDS.517) or Carnobacterium_maltaromaticum_S44_bc39__testmultiplegenomes.RAST.CDS.2838 or Carnobacterium_maltaromaticum_S44_bc39__testmultiplegenomes.RAST.CDS.2677 or Carnobacterium_maltaromaticum_S44_bc39__testmultiplegenomes.RAST.CDS.2837

55. maltose transport via PEP:Pyr PTS
   Maltose [extracellular space] + Phosphoenolpyruvate [cytosol] -> Maltose 6-phosphate [cytosol] + Pyruvate [cytosol]
   Genes: (Carnobacterium_maltaromaticum_S44_bc39__testmultiplegenomes.RAST.CDS.2714 or Carnobacterium_maltaromaticum_S44_bc39__testmultiplegenomes.RAST.CDS.2715) or (Carnobacterium_maltaromaticum_S44_bc39__testmultiplegenomes.RAST.CDS.464 or Carnobacterium_maltaromaticum_S44_bc39__testmultiplegenomes.RAST.CDS.462 or Carnobacterium_maltaromaticum_S44_bc39__testmultiplegenomes.RAST.CDS.463) or (Carnobacterium_maltaromaticum_S44_bc39__testmultiplegenomes.RAST.CDS.891 or Carnobacterium_maltaromaticum_S44_bc39__testmultiplegenomes.RAST.CDS.890) or (Carnobacterium_maltaromaticum_S44_bc39__testmultiplegenomes.RAST.CDS.891 or Carnobacterium_maltaromaticum_S44_bc39__testmultiplegenomes.RAST.CDS.890) or (Carnobacterium_maltaromaticum_S44_bc39__testmultiplegenomes.RAST.CDS.463 or Carnobacterium_maltaromaticum_S44_bc39__testmultiplegenomes.RAST.CDS.462 or Carnobacterium_maltaromaticum_S44_bc39__testmultiplegenomes.RAST.CDS.464)

56. L-malate reversible transport via proton symport
   H+ [extracellular space] + L-malate [extracellular space] <-> H+ [cytosol] + L-malate [cytosol]
   Genes: Carnobacterium_maltaromaticum_S44_bc39__testmultiplegenomes.RAST.CDS.38 or Carnobacterium_maltaromaticum_S44_bc39__testmultiplegenomes.RAST.CDS.37 or Carnobacterium_maltaromaticum_S44_bc39__testmultiplegenomes.RAST.CDS.39